Transport, Outer Membrane Porin in an organism or community that the file does not name
Subsystem of SRR9206235.asm1 (Gibbons-Lab/2021_microbiome_course_data), a genome-scale metabolic model of an organism or community that the file does not name. It holds 114 reactions and 5 genes.
The model file names no subsystems; reactions are grouped by the subsystem or pathway that their identifiers have in BiGG, VMH, KEGG or MetaCyc, so a group may be only a fragment of its pathway.

- 2',3'-Cyclic AMP [extracellular space] ⇌ 2',3'-Cyclic AMP [periplasm]. 23cAMP transport via diffusion (extracellular to periplasm), no gene assigned.
- 2',3'-Cyclic CMP [extracellular space] ⇌ 2',3'-Cyclic CMP [periplasm]. 23cCMP transport via diffusion (extracellular to periplasm), no gene assigned.
- 2',3'-Cyclic GMP [extracellular space] ⇌ 2',3'-Cyclic GMP [periplasm]. 23cGMP transport via diffusion (extracellular to periplasm), no gene assigned.
- 2',3'-Cyclic UMP [extracellular space] ⇌ 2',3'-Cyclic UMP [periplasm]. 23cUMP transport via diffusion (extracellular to periplasm), no gene assigned.
- Acetate [extracellular space] ⇌ Acetate [periplasm]. Acetate transport via diffusion (extracellular to periplasm), encoded by k141_30_45.
- Adenine [extracellular space] ⇌ Adenine [periplasm]. Adenine transport via diffusion (extracellular to periplasm), no gene assigned.
- 2-Aminoethylphosphonate [extracellular space] ⇌ 2-Aminoethylphosphonate [periplasm]. AEP transport via diffusion extracellular to periplasm, no gene assigned.
- D-Alanyl-D-alanine [extracellular space] ⇌ D-Alanyl-D-alanine [periplasm]. D-alanyl-D-alanine (DalaDala) transport via diffusion (extracellular to periplasm), no gene assigned.
- L-Alanine [extracellular space] ⇌ L-Alanine [periplasm]. L-alanine transport via diffusion (extracellular to periplasm), no gene assigned.
- N-Acetyl-D-glucosamine(anhydrous)N-Acetylmuramic acid [extracellular space] ⇌ N-Acetyl-D-glucosamine(anhydrous)N-Acetylmuramic acid [periplasm]. GlcNAc-anhMurNAc transport via diffusion (extracellular to periplasm), no gene assigned.
- L-Arabinose [extracellular space] ⇌ L-Arabinose [periplasm]. L-arabinose transport via diffusion (extracellular to periplasm), no gene assigned.
- L-Arginine [extracellular space] ⇌ L-Arginine [periplasm]. L-arginine transport via diffusion (extracellular to periplasm), no gene assigned.
- L-Asparagine [extracellular space] ⇌ L-Asparagine [periplasm]. L-asparagine transport via diffusion (extracellular to periplasm), no gene assigned.
- Butyrate (n-C4:0) [extracellular space] ⇌ Butyrate (n-C4:0) [periplasm]. Butyrate transport via diffusion (extracellular to periplasm), encoded by k141_30_45.
- Calcium [extracellular space] ⇌ Calcium [periplasm]. Calcium (Ca+2) transport via diffusion (extracellular to periplasm) (EC 3.6.3.8), encoded by k141_30_45.
- Cadmium [extracellular space] ⇌ Cadmium [periplasm]. Cadmium (Cd+2) transport via diffusion (extracellular to periplasm), encoded by k141_30_45.
- Choline [extracellular space] ⇌ Choline [periplasm]. Choline transport via diffusion (extracellular to periplasm), no gene assigned.
- Cellobiose [extracellular space] ⇌ Cellobiose [periplasm]. Cellobiose transport transport via diffusion extracellular to periplasm, no gene assigned.
- Chloride [extracellular space] ⇌ Chloride [periplasm]. Chloride (Cl-1) transport via diffusion (extracellular to periplasm), encoded by k141_30_45.
- Chloramphenicol [extracellular space] ⇌ Chloramphenicol [periplasm]. Chloramphenicol transport via diffusion (extracellular to periplasm), no gene assigned.
- CO2 [extracellular space] ⇌ CO2 [periplasm]. CO2 transport via diffusion (extracellular to periplasm), encoded by k141_30_45 (can also be spontaneous).
- Co2+ [extracellular space] ⇌ Co2+ [periplasm]. Cobalt (Co+2) transport via diffusion (extracellular to periplasm), encoded by k141_30_45.
- L-Carnitine [extracellular space] ⇌ L-Carnitine [periplasm]. L-carnitine transport via diffusion (extracellular to periplasm), no gene assigned.
- Copper [extracellular space] ⇌ Copper [periplasm]. Copper (Cu+2) transport via diffusion (extracellular to periplasm), encoded by k141_30_45.
- D-Alanine [extracellular space] ⇌ D-Alanine [periplasm]. D-Alanine transport via diffusion (extracellular to periplasm), no gene assigned.
- DAMP [extracellular space] ⇌ DAMP [periplasm]. DAMP transport via diffusion (extracellular to periplasm), no gene assigned.
- Decanoate (n-C10:0) [extracellular space] ⇌ Decanoate (n-C10:0) [periplasm]. Decanoate transport via diffusion (extracellular to periplasm), no gene assigned.
- DCMP [extracellular space] ⇌ DCMP [periplasm]. DCMP transport via diffusion (extracellular to periplasm), no gene assigned.
- DGMP [extracellular space] ⇌ DGMP [periplasm]. DGMP transport via diffusion (extracellular to periplasm), no gene assigned.
- DIMP C10H12N4O7P [extracellular space] ⇌ DIMP C10H12N4O7P [periplasm]. DIMP transport via diffusion (extracellular to periplasm), no gene assigned.
- Doxorubicin [extracellular space] ⇌ Doxorubicin [periplasm]. Doxorubicin transport via diffusion (extracellular to periplasm), no gene assigned.
- Deoxyribose [extracellular space] ⇌ Deoxyribose [periplasm]. Deoxyribose transport via diffusion extracellular to periplasm, no gene assigned.
- DTMP [extracellular space] ⇌ DTMP [periplasm]. DTMP transport via diffusion (extracellular to periplasm), no gene assigned.
- DUMP [extracellular space] ⇌ DUMP [periplasm]. DUMP transport via diffusion (extracellular to periplasm), no gene assigned.
- D-Lactate [extracellular space] ⇌ D-Lactate [periplasm]. D-lactate transport via diffusion (extracellular to periplasm), no gene assigned.
- Ethanol [extracellular space] ⇌ Ethanol [periplasm]. Ethanol transport via diffusion (extracellular to periplasm), encoded by k141_30_45.
- Fe2+ [extracellular space] ⇌ Fe2+ [periplasm]. Iron (II) transport via diffusion (extracellular to periplasm), encoded by k141_30_45 or k141_84_549.
- Iron (Fe3+) [extracellular space] ⇌ Iron (Fe3+) [periplasm]. Iron (III) transport via diffusion (extracellular to periplasm), encoded by k141_30_45.
- Formate [extracellular space] ⇌ Formate [periplasm]. Formate transport via diffusion (extracellular to periplasm), encoded by k141_30_45.
- D-Fructose [extracellular space] ⇌ D-Fructose [periplasm]. D-fructose transport via diffusion (extracellular to periplasm), no gene assigned.
- L-Fucose [extracellular space] ⇌ L-Fucose [periplasm]. L-fucose transport via diffusion (extracellular to periplasm), no gene assigned.
- Fusidic acid [extracellular space] ⇌ Fusidic acid [periplasm]. Fusidic acid transport via diffusion (extracellular to periplasm), no gene assigned.
- Glycerophosphoglycerol [extracellular space] ⇌ Glycerophosphoglycerol [periplasm]. Glycerophoglycerol transport via diffusion (extracellular to periplasm), no gene assigned.
- Sn-Glycero-3-phospho-1-inositol [extracellular space] ⇌ Sn-Glycero-3-phospho-1-inositol [periplasm]. Glycero-3-phospho-1-inositol transport via diffusion (extracellular to periplasm), no gene assigned.
- Beta D-Galactose [extracellular space] ⇌ Beta D-Galactose [periplasm]. Beta D-galactose transport via diffusion (extracellular to periplasm), no gene assigned.
- D-Galacturonate [extracellular space] ⇌ D-Galacturonate [periplasm]. D-galacturonate transport via diffusion (extracellular to periplasm), encoded by k141_30_45.
- D-Glucuronate [extracellular space] ⇌ D-Glucuronate [periplasm]. D-glucuronat transport via diffusion (extracellular to periplasm), encoded by k141_30_45.
- L-Glutamine [extracellular space] ⇌ L-Glutamine [periplasm]. L-glutamine transport via diffusion (extracellular to periplasm), no gene assigned.
- Glycine betaine [extracellular space] ⇌ Glycine betaine [periplasm]. Glycine betaine transport via diffusion (extracellular to periplasm), no gene assigned.
- Glycerol 2-phosphate [extracellular space] ⇌ Glycerol 2-phosphate [periplasm]. Glycerol-2-phosphate transport via diffusion (extracellular to periplasm), no gene assigned.
- Glycolate [extracellular space] ⇌ Glycolate [periplasm]. Glycolate transport via diffusion (extracellular to periplasm), no gene assigned.
- Glycerol [extracellular space] ⇌ Glycerol [periplasm]. Glycerol transport via diffusion (extracellular to periplasm), encoded by k141_30_45.
- Hydrogen peroxide [extracellular space] ⇌ Hydrogen peroxide [periplasm]. Hydrogen peroxide transport via diffusion (external), spontaneous (no gene).
- H2O [extracellular space] ⇌ H2O [periplasm]. H2O transport via diffusion (extracellular to periplasm), encoded by k141_30_45 or k141_58_54 (can also be spontaneous).
- Hydrogen sulfide [extracellular space] ⇌ Hydrogen sulfide [periplasm]. H2s transport via diffusion (extracellular to periplasm), no gene assigned.
- Hydrogen [extracellular space] ⇌ Hydrogen [periplasm]. Hydrogen transport via diffusion (extracellular to periplasm), encoded by k141_30_45.
- L-Histidine [extracellular space] ⇌ L-Histidine [periplasm]. L-histidine transport via diffusion (extracellular to periplasm), no gene assigned.
- Hexanoate (n-C6:0) [extracellular space] ⇌ Hexanoate (n-C6:0) [periplasm]. Hexanoate transport via diffusion (extracellular to periplasm), no gene assigned.
- Hypoxanthine [extracellular space] ⇌ Hypoxanthine [periplasm]. Hypoxanthine transport via diffusion (extracellular to periplasm), encoded by k141_30_45.
- H+ [extracellular space] ⇌ H+ [periplasm]. Proton transport via diffusion (extracellular to periplasm), encoded by k141_30_45.
- L-Isoleucine [extracellular space] ⇌ L-Isoleucine [periplasm]. L-isoleucine transport via diffusion (extracellular to periplasm), encoded by k141_30_45.
- IMP [extracellular space] ⇌ IMP [periplasm]. IMP transport via diffusion (extracellular to periplasm), no gene assigned.
- Indole [extracellular space] ⇌ Indole [periplasm]. Indole transport via diffusion (extracellular to periplasm), no gene assigned.
- Potassium [extracellular space] ⇌ Potassium [periplasm]. Potassium transport via diffusion (extracellular to periplasm), encoded by k141_30_45.
- L-alanine-L-glutamate [extracellular space] ⇌ L-alanine-L-glutamate [periplasm]. L-alanyl-L-glutamate transport via diffusion (extracellular to periplasm), no gene assigned.
- Lactose [extracellular space] ⇌ Lactose [periplasm]. Lactose transport via diffusion (extracellular to periplasm), no gene assigned.
- L-Leucine [extracellular space] ⇌ L-Leucine [periplasm]. L-leucine transport via diffusion (extracellular to periplasm), encoded by k141_30_45.
- L-Lysine [extracellular space] ⇌ L-Lysine [periplasm]. L-lysine transport via diffusion (extracellular to periplasm), encoded by k141_30_45.
- L-Lactate [extracellular space] ⇌ L-Lactate [periplasm]. L-lactate transport via diffusion (extracellular to periplasm), no gene assigned.
- 2(alpha-D-Mannosyl)-D-glycerate [extracellular space] ⇌ 2(alpha-D-Mannosyl)-D-glycerate [periplasm]. 2-O-alpha-mannosyl-D-glycerate transport via diffusion (extracellular to periplasm), no gene assigned.
- D-Mannose [extracellular space] ⇌ D-Mannose [periplasm]. D-mannose transport via diffusion (extracellular to periplasm), no gene assigned.
- Methanol [extracellular space] ⇌ Methanol [periplasm]. Methanol transport via diffusion (extracellular to periplasm), encoded by k141_30_45 (can also be spontaneous).
- L-Methionine [extracellular space] ⇌ L-Methionine [periplasm]. L-methionine transport via diffusion (extracellular to periplasm), no gene assigned.
- Magnesium [extracellular space] ⇌ Magnesium [periplasm]. Magnesium (Mg+2) transport via diffusion (extracellular to periplasm), encoded by k141_30_45 or k141_48_84.
- Manganese [extracellular space] ⇌ Manganese [periplasm]. Manganese (Mn+2) transport via diffusion (extracellular to periplasm), encoded by k141_30_45.
- Molybdate [extracellular space] ⇌ Molybdate [periplasm]. Molybdate transport via diffusion (extracellular to periplasm), encoded by k141_30_45.
- Methanesulfonate [extracellular space] ⇌ Methanesulfonate [periplasm]. Methanesulfonate transport via diffusion (extracellular to periplasm), encoded by k141_30_45.
- Sodium [extracellular space] ⇌ Sodium [periplasm]. Sodium transport via diffusion (extracellular to periplasm), encoded by k141_30_45.
- Ammonium [extracellular space] ⇌ Ammonium [periplasm]. Ammonia transport via diffusion (extracellular to periplasm), encoded by k141_30_45 (can also be spontaneous).
- Nickel [extracellular space] ⇌ Nickel [periplasm]. Nickel transport via diffusion (extracellular to periplasm), encoded by k141_30_45.
- Nitrite [extracellular space] ⇌ Nitrite [periplasm]. Nitrite transport via diffusion (extracellular to periplasm), encoded by k141_30_45.
- Nitrate [extracellular space] ⇌ Nitrate [periplasm]. Nitrate transport via diffusion (extracellular to periplasm), encoded by k141_30_45.
- O2 [extracellular space] ⇌ O2 [periplasm]. Oxygen transport via diffusion (extracellular to periplasm), spontaneous (no gene).
- Octanoate (n-C8:0) [extracellular space] ⇌ Octanoate (n-C8:0) [periplasm]. Octanoate transport via diffusion (extracellular to periplasm), no gene assigned.
- Ornithine [extracellular space] ⇌ Ornithine [periplasm]. Ornithine transport via diffusion (extracellular to periplasm), no gene assigned.
- Phenylacetaldehyde [extracellular space] ⇌ Phenylacetaldehyde [periplasm]. Phenethylacetaldehyde transport via diffusion (extracellular to periplasm), no gene assigned.
- Phenethylamine [extracellular space] ⇌ Phenethylamine [periplasm]. Phenethylamine transport via diffusion (extracellular to periplasm), no gene assigned.
- Phosphate [extracellular space] ⇌ Phosphate [periplasm]. Phosphate transport via diffusion (extracellular to periplasm), encoded by k141_30_45.
- Propionate (n-C3:0) [extracellular space] ⇌ Propionate (n-C3:0) [periplasm]. Propionate transport via diffusion, encoded by k141_30_45.
- L-Prolinylglycine [extracellular space] ⇌ L-Prolinylglycine [periplasm]. L-Prolinylglycine transport via diffusion (extracellular to periplasm), no gene assigned.
- L-Proline [extracellular space] ⇌ L-Proline [periplasm]. L-proline transport via diffusion (extracellular to periplasm), no gene assigned.
- Putrescine [extracellular space] ⇌ Putrescine [periplasm]. Putrescine transport via diffusion (extracellular to periplasm), no gene assigned.
- Pyruvate [extracellular space] ⇌ Pyruvate [periplasm]. Pyruvate transport via diffusion (extracellular to periplasm), encoded by k141_30_45.
- Raffinose [extracellular space] ⇌ Raffinose [periplasm]. Raffinose transport transport via diffusion extracellular to periplasm, no gene assigned.
- D-Ribose [extracellular space] ⇌ D-Ribose [periplasm]. Ribose transport via diffusion (extracellular to periplasm), no gene assigned.
- Salmochelin-SX [extracellular space] ⇌ Salmochelin-SX [periplasm]. Salmochelin SX via diffusion extracellular to periplasm, no gene assigned.
- Selenate [extracellular space] ⇌ Selenate [periplasm]. Selenate transport via diffusion (extracellular to periplasm), no gene assigned.
- L-Serine [extracellular space] ⇌ L-Serine [periplasm]. L-serine transport via diffusion (extracellular to periplasm), no gene assigned.
- Selenite [extracellular space] ⇌ Selenite [periplasm]. Selenite transport via diffusion (extracellular to periplasm), no gene assigned.
- Sulfite [extracellular space] ⇌ Sulfite [periplasm]. Sulfite transport via diffusion (extracellular to periplasm), encoded by k141_30_45.
- Sulfate [extracellular space] ⇌ Sulfate [periplasm]. Sulfate transport via diffusion (extracellular to periplasm), encoded by k141_21_17 or k141_30_45.
- Sucrose [extracellular space] ⇌ Sucrose [periplasm]. Sucrose transport transport via diffusion (extracellular to periplasm), no gene assigned.
- Taurine [extracellular space] ⇌ Taurine [periplasm]. Taurine transport via diffusion (extracellular to periplasm), encoded by k141_30_45.
- L-Threonine [extracellular space] ⇌ L-Threonine [periplasm]. L-threonine transport via diffusion (extracellular to periplasm), no gene assigned.
- Trehalose [extracellular space] ⇌ Trehalose [periplasm]. Trehalose transport via diffusion (extracellular to periplasm), no gene assigned.
- Thiosulfate [extracellular space] ⇌ Thiosulfate [periplasm]. Thiosulfate transport via diffusion (extracellular to periplasm), encoded by k141_30_45.
- Tetracycline [extracellular space] ⇌ Tetracycline [periplasm]. Tetracycline transport via diffusion (extracellular to periplasm), no gene assigned.
- UDP-N-acetyl-D-glucosamine [extracellular space] ⇌ UDP-N-acetyl-D-glucosamine [periplasm]. UDP-N-acetyl-D-glucosamine transport via diffusion (extracellular to periplasm), no gene assigned.
- Urate [extracellular space] ⇌ Urate [periplasm]. Uric acid transport, no gene assigned.
- L-Valine [extracellular space] ⇌ L-Valine [periplasm]. L-valine transport via diffusion (extracellular to periplasm), encoded by k141_30_45.
- Xanthine [extracellular space] ⇌ Xanthine [periplasm]. Xanthine transport via diffusion (extracellular to periplasm), no gene assigned.
- Xanthosine 5'-phosphate [extracellular space] ⇌ Xanthosine 5'-phosphate [periplasm]. XMP transport via diffusion (extracellular to periplasm), no gene assigned.
- D-Xylose [extracellular space] ⇌ D-Xylose [periplasm]. D-xylose transport via diffusion (extracellular to periplasm), no gene assigned.
- Zinc [extracellular space] ⇌ Zinc [periplasm]. Zinc (Zn+2) transport via diffusion (extracellular to periplasm), encoded by k141_30_45.

Genes: k141_30_45, k141_84_549, k141_58_54, k141_48_84, k141_21_17